# Cationic antimicrobial peptide (CAMP) resistance - Bacillus licheniformis DSM 13 = ATCC 14580
KEGG pathway bld01503
Organism: Bacillus licheniformis DSM 13 = ATCC 14580 (Prokaryotes > Bacteria > Bacilli > Bacillus)
Genes are placed on KEGG's reference pathway by orthology. The organism may not use every step.
Class: Human Diseases > Drug resistance: antimicrobial

Cationic antimicrobial peptides (CAMPs) play an important role in host defense against microbial infection and are key components of the innate immune response. These are found among all classes of life ranging from prokaryotes to humans. In addition to the natural peptides, thousands of synthetic variants have been produced. CAMPs weaken the integrity of the bacterial inner and outer membranes and subsequently kill bacterial cells. On the other hand, bacteria have developed a number of mechanisms against CAMPs. These resistance mechanisms include decreased affinity to CAMPs by substitution of anionic cell surface constituents with cationic molecules; biosynthesis and crosslinking of cell envelope components; external trapping mechanisms that bind or neutralize the CAMPs by direct secretion of proteins, or the release of CAMPs binding molecules from the host cell surface; membrane efflux pumps; and production of peptidases.

[Interactions and regulation (reference wiring, genes placed by orthology)]
- dltD binds dltB.
- dltC binds D-Alanine.

[Genes]
- cwlD (BLi00171): germination-specific N-acetylmuramoyl-L-alanine amidase CwlD [K01448; EC 3.5.1.28]
- BLi01031: N-acetylmuramoyl-L-alanine amidase [K01448; EC 3.5.1.28]
- cwlC (BLi01974): N-acetylmuramoyl-L-alanine amidase CwlC [K01448; EC 3.5.1.28]
- yqiI (BLi02590): putative cell wall hydrolase/autolysin [K01448; EC 3.5.1.28]
- yrvJ (BLi02884): putative N-acetylmuramoyl-L-alanine amidase YrvJ [K01448; EC 3.5.1.28]
- lytC (BLi03808): N-acetylmuramoyl-L-alanine amidase LytC [K01448; EC 3.5.1.28]
- htrA (BLi01390): serine protease HtrA [K04771; EC 3.4.21.107]
- htrB (BLi03481): serine protease HtrB [K04771; EC 3.4.21.107]
- dltA (BLi04080): D-alanyl-D-alanine carrier protein ligase DltA [K03367; EC 6.1.1.13]
- dltB (BLi04081): D-alanine transfer protein DltB [K03739]
- dltC (BLi04082): D-alanine carrier protein DltC [K14188; EC 6.1.1.13]
- dltD (BLi04083): D-alanine transfer protein DltD [K03740]
- mprF (BLi00871): MprF [K14205; EC 2.3.2.3]
